A KEGG organism pathway
Organism: Lacticaseibacillus rhamnosus ATCC 8530 (Prokaryotes > Bacteria > Bacilli > Lacticaseibacillus)
Derived from the reference map by orthology, which does not show that the pathway is active here.

Reactions
  L-Selenocysteine => L-Alanine + Hydrogen selenide. L-Selenocysteine + Reduced acceptor <=> Hydrogen selenide + L-Alanine + Acceptor (R03599, EC 4.4.1.16). Catalysed by cysteine desulfurase / selenocysteine lyase: sufS (LRHK_1194).
  L-Seryl-tRNA(Sec) + Selenophosphoric acid => L-Selenocysteinyl-tRNA(Sec). L-Seryl-tRNA(Sec) + Selenophosphoric acid <=> L-Selenocysteinyl-tRNA(Sec) + Orthophosphate (R08219, EC 2.9.1.1). Catalysed by L-seryl-tRNA(Ser) seleniumtransferase: LRHK_2820.
  L-Selenocystathionine => Selenohomocysteine. L-Selenocystathionine + H2O <=> Selenohomocysteine + Ammonia + Pyruvate (R04941, EC 4.4.1.13). Catalysed by cysteine-S-conjugate beta-lyase: metC (LRHK_2613), metC (LRHK_570); cysteine-S-conjugate beta-lyase: LRHK_346, malY (LRHK_475), LRHK_885.
  Selenohomocysteine => L-Selenomethionine. Selenohomocysteine + 5-Methyltetrahydropteroyltri-L-glutamate <=> L-Selenomethionine + Tetrahydropteroyltri-L-glutamate (R09365, EC 2.1.1.14). Catalysed by 5-methyltetrahydropteroyltriglutamate--homocysteine methyltransferase: metE (LRHK_594).
  L-Selenomethionine => Selenomethionyl-tRNA(Met). ATP + L-Selenomethionine + tRNA(Met) <=> AMP + Diphosphate + Selenomethionyl-tRNA(Met) (R04773, EC 6.1.1.10). Catalysed by methionyl-tRNA synthetase: metG (LRHK_2697).
  Selenite => Hydrogen selenide. Hydrogen selenide + 3 NADP+ + 3 H2O <=> Selenite + 3 NADPH + 5 H+ (R03596, EC 1.8.1.9). Catalysed by thioredoxin reductase (NADPH): trxB (LRHK_947).
  Methylselenic acid => Methaneselenol. 2 NADPH + 2 H+ + Methylselenic acid <=> 2 NADP+ + 2 H2O + Methaneselenol (R09372, EC 1.8.1.9). Catalysed by thioredoxin reductase (NADPH): trxB.

The pathway described above: Selenocompound metabolism - Lacticaseibacillus rhamnosus ATCC 8530
KEGG pathway lra00450
Class: Metabolism > Metabolism of other amino acids
